A KEGG organism pathway
Organism: Acinetobacter baumannii AB031 (Prokaryotes > Bacteria > other Gammaproteobacteria > Acinetobacter)
The steps and any description are KEGG's general ones. This genome's genes are matched to them by orthology.

Reactions
- Chorismate <=> Isochorismate (R01717, EC 5.4.4.2). Catalysed by isochorismate synthase: IX88_15160.
- Isochorismate => (2S,3S)-2,3-Dihydro-2,3-dihydroxybenzoate. Isochorismate + H2O <=> (2S,3S)-2,3-Dihydro-2,3-dihydroxybenzoate + Pyruvate (R03037, EC 3.3.2.1). Catalysed by bifunctional isochorismate lyase / aryl carrier protein: IX88_10740, IX88_15195.
- (2S,3S)-2,3-Dihydro-2,3-dihydroxybenzoate => 2,3-Dihydroxybenzoate. (2S,3S)-2,3-Dihydro-2,3-dihydroxybenzoate + NAD+ <=> 2,3-Dihydroxybenzoate + NADH + H+ (R01505, EC 1.3.1.28). Catalysed by 2,3-dihydro-2,3-dihydroxybenzoate dehydrogenase: IX88_10735.
- 2,3-Dihydroxybenzoate => Enterochelin. 6 ATP + 3 2,3-Dihydroxybenzoate + 3 L-Serine <=> Enterochelin + 6 AMP + 6 Diphosphate (R07644, EC 6.3.2.14). Catalysed by bifunctional isochorismate lyase / aryl carrier protein: IX88_10740, IX88_15195; enterobactin synthetase component D / holo-[acyl-carrier protein] synthase: IX88_15165; 2,3-dihydroxybenzoate---[aryl-carrier protein] ligase: entE (IX88_15200).

The pathway described above: Biosynthesis of siderophore group nonribosomal peptides - Acinetobacter baumannii AB031
KEGG pathway abaa01053
Class: Metabolism > Metabolism of terpenoids and polyketides
